2702.165 (emmamglass/Gardnerella_Pangenome): genome-scale metabolic model of Gardnerella vaginalis
File 2702.165.sbml in the GitHub repository emmamglass/Gardnerella_Pangenome.

The model has 749 reactions, 842 metabolites and 460 genes. Metabolites by compartment: cytosol 799, extracellular 43.
The model file names no subsystems; reactions are grouped by the subsystem or pathway that their identifiers have in BiGG, VMH, KEGG or MetaCyc, so a group may be only a fragment of its pathway.

Subsystems (reactions, genes):
- Reactions with no subsystem: 90, 63
- Purine metabolism: 67, 74
- Exchange and demand reactions: 44, 0
- Pyrimidine metabolism: 38, 52
- Transport: 37, 0
- Fatty acid biosynthesis: 36, 5
- Aminoacyl-tRNA biosynthesis: 20, 23
- Glycolysis / Gluconeogenesis: 20, 24
- Metabolism of xenobiotics by cytochrome P450: 20, 2
- Arginine and proline metabolism: 15, 12
- Cysteine and methionine metabolism: 15, 17
- Starch and sucrose metabolism: 15, 20
- Pentose phosphate pathway: 14, 18
- One carbon pool by folate: 14, 9
- Nicotinate and nicotinamide metabolism: 13, 15
- Amino sugar and nucleotide sugar metabolism: 13, 10
- Porphyrin and chlorophyll metabolism: 12, 13
- Glycine, serine and threonine metabolism: 12, 14
- Phenylalanine, tyrosine and tryptophan biosynthesis: 12, 15
- Folate biosynthesis: 11, 4
- Terpenoid backbone biosynthesis: 10, 7
- Alanine, aspartate and glutamate metabolism: 10, 13
- Peptidoglycan biosynthesis: 8, 12
- Pantothenate and CoA biosynthesis: 8, 6
- Thiamine metabolism: 7, 5
- Phenylalanine metabolism: 7, 8
- Ubiquinone and other terpenoid-quinone biosynthesis: 7, 4
- Drug metabolism - other enzymes: 6, 5
- Selenocompound metabolism: 6, 16
- Glycerophospholipid metabolism: 6, 5
- Fructose and mannose metabolism: 6, 6
- Glycerolipid metabolism: 5, 8
- Propanoate metabolism: 5, 6
- Riboflavin metabolism: 5, 4
- Tyrosine metabolism: 5, 5
- Galactose metabolism: 5, 7
- Pyruvate metabolism: 4, 4
- Glyoxylate and dicarboxylate metabolism: 4, 5
- Valine, leucine and isoleucine degradation: 4, 3
- Inositol phosphate metabolism: 4, 1
- Streptomycin biosynthesis: 4, 4
- Vitamin B6 metabolism: 4, 4
- Drug metabolism - cytochrome P450: 4, 2
- Limonene and pinene degradation: 4, 1
- Nitrogen metabolism: 3, 6
- Tryptophan metabolism: 3, 3
- Aminobenzoate degradation: 3, 3
- Lysine biosynthesis: 3, 6
- Carbon fixation in photosynthetic organisms: 3, 4
- Methane metabolism: 3, 3
- D-Glutamine and D-glutamate metabolism: 3, 5
- Valine, leucine and isoleucine biosynthesis: 3, 3
- Pentose and glucuronate interconversions: 3, 4
- Chloroalkane and chloroalkene degradation: 2, 4
- Taurine and hypotaurine metabolism: 2, 2
- Sphingolipid metabolism: 2, 4
- D-Alanine metabolism: 2, 4
- Biotin metabolism: 2, 2
- Butanoate metabolism: 2, 2
- Citrate cycle (TCA cycle): 2, 3
- Cyanoamino acid metabolism: 2, 1
- Fatty Acid Degradation: 2, 3
- Naphthalene degradation: 2, 2
- Histidine metabolism: 2, 1
- Glutathione metabolism: 2, 1
- lupanine biosynthesis: 2, 0
- molybdenum cofactor biosynthesis: 1, 2
- Styrene degradation: 1, 2
- Chlorocyclohexane and chlorobenzene degradation: 1, 1
- enterobacterial common antigen biosynthesis: 1, 1
- Butirosin and neomycin biosynthesis: 1, 1
- pyruvate fermentation to acetate and lactate I: 1, 1
- superpathway of cytosolic glycolysis (plants), pyruvate dehydrogenase and TCA cycle: 1, 1
- Sulfur metabolism: 1, 1
- base-degraded thiamine salvage: 1, 1
- Biosynthesis of ansamycins: 1, 2
- S-methyl-5'-thioadenosine degradation III: 1, 1
- Steroid hormone biosynthesis: 1, 1
- N-Glycan biosynthesis: 1, 2
- Glycosphingolipid biosynthesis - ganglio series: 1, 1
- Phenylpropanoid biosynthesis: 1, 1
- superpathway of seleno-compound metabolism: 1, 2
- Fatty acid elongation: 1, 1
- Retinol metabolism: 1, 1
- cyanate degradation: 1, 1
- Synthesis and degradation of ketone bodies: 1, 1
- Caprolactam degradation: 1, 1
- Zeatin biosynthesis: 1, 1
- Nitrotoluene degradation: 1, 1
- Ascorbate and aldarate metabolism: 1, 1
- Lysine degradation: 1, 0
- adenine salvage: 1, 0
- superpathway of indole-3-acetate conjugate biosynthesis: 1, 0
- oleate biosynthesis III (cyanobacteria): 1, 0
- L-methionine biosynthesis IV (archaea): 1, 0
- hydrogen sulfide biosynthesis II (mammalian): 1, 0
- Steroid biosynthesis: 1, 0
- superpathway of coenzyme A biosynthesis III (mammals): 1, 0
- assimilatory sulfate reduction II: 1, 0
- lovastatin biosynthesis: 1, 0
- archaetidylserine and archaetidylethanolamine biosynthesis: 1, 0
- iron reduction and absorption: 1, 0
- capsaicin biosynthesis: 1, 0
- hydrogen production I: 1, 0
- nitrogen fixation I (ferredoxin): 1, 0
- 1,3-propanediol biosynthesis (engineered): 1, 0

Biomass reaction Biomass Reaction: 0.4 Protein biosynthesis + 0.15 RNA transcription + 0.05 DNA replication + 0.05 Lipid + 0.2 Cofactor Pool + 20 H2O + 20 ATP => Biomass + 20 ADP + 20 Phosphate